Arabidopsis_thaliana_SEED_model (jordandowell/MetabolicConstraintCobra): Pyruvate metabolism
Organism: Arabidopsis thaliana
6 reactions and 8 genes.
The model file names no subsystems; reactions are grouped by the subsystem or pathway that their identifiers have in BiGG, VMH, KEGG or MetaCyc, so a group may be only a fragment of its pathway.

1. S malate NAD plus oxidoreductase decarboxylating m0, EC 1.1.1.38, 1.1.1.39
   NAD + L-Malate => NADH + CO2 + Pyruvate  (mitochondria_0)
   Genes: NAD-ME2 [AT4G00570.1] or NAD-ME1 [AT2G13560.1]

2. (S)-Malate:NADP+ oxidoreductase(oxaloacetate-decarboxylating), EC 1.1.1.40
   NADP + L-Malate => NADPH + CO2 + Pyruvate  (stroma_0)
   Genes: NADP-ME1 [AT2G19900.1] or NADP-ME2 [AT5G11670.1] or NADP-ME4 [AT1G79750.1] or NADP-ME3 [AT5G25880.1]

3. ATP pyruvate phosphate phosphotransferase d0, EC 2.7.9.1
   ATP + Phosphate + Pyruvate => PPi + AMP + Phosphoenolpyruvate + 2 H+  (stroma_0)
   Genes: PPDK [AT4G15530.5]

4. acetyl CoA glyoxylate C acetyltransferase thioester hydrolysing carboxymethyl forming, EC 2.3.3.9, 4.1.3.2
   H2O + Acetyl-CoA + Glyoxalate => CoA + H+ + L-Malate  (cytosol_0)
   Genes: MLS [AT5G03860.1]

5. (S)-Malate:NADP+ oxidoreductase(oxaloacetate-decarboxylating), EC 1.1.1.40
   NADP + L-Malate => NADPH + CO2 + Pyruvate  (cytosol_0)
   Genes: NADP-ME1 [AT2G19900.1] or NADP-ME2 [AT5G11670.1] or NADP-ME4 [AT1G79750.1] or NADP-ME3 [AT5G25880.1]

6. ATP:pyruvate,water phosphotransferase, EC 2.7.9.2
   H2O + ATP + Pyruvate => Phosphate + AMP + Phosphoenolpyruvate + 3 H+  (cytosol_0)
   Genes: unknown gene